EMBL GEMs Lactobacillus farciminis KCTC 3681 DSM 20184: Secondary transporters
Organism: Lactobacillus farciminis KCTC 3681 DSM 20184
3 reactions and 1 gene.
The model file names no subsystems; reactions are grouped by the subsystem or pathway that their identifiers have in BiGG, VMH, KEGG or MetaCyc, so a group may be only a fragment of its pathway.

1. Chorismate transport inout via proton symport
   H+ [extracellular space] + Chorismate [extracellular space] <=> Chorismate [cytosol] + H+ [cytosol]

2. 2-dehydro-3-deoxy-D-gluconate transport via proton symport, reversible
   2-Dehydro-3-deoxy-D-gluconate [extracellular space] + H+ [extracellular space] <=> 2-Dehydro-3-deoxy-D-gluconate [cytosol] + H+ [cytosol]

3. D sorbitol transport in via proton symport
   H+ [extracellular space] + D-Sorbitol [extracellular space] => H+ [cytosol] + D-Sorbitol [cytosol]
   Genes: LF20184_RS00620